One subsystem of Methylocella (SergioBordel/ModelsMethanotrophs), a genome-scale metabolic model of an organism or community that the file does not name: 12 reactions and 14 genes.
The model file names no subsystems; reactions are grouped by the subsystem or pathway that their identifiers have in BiGG, VMH, KEGG or MetaCyc, so a group may be only a fragment of its pathway.

1. (S)-malate:NAD+ oxidoreductase, EC 1.1.1.299, 1.1.1.37
   NAD + L-Malate <-> NADH + Oxaloacetate + H+  (cytosol_0)
   Genes: 6666666_._455589_._peg_._2903

2. Citrate oxaloacetate-lyase ((pro-3S)-CH2COO- -> acetyl-CoA), EC 2.3.3.1, 2.3.3.16, 2.3.3.3
   H2O + Acetyl-CoA + Oxaloacetate -> CoA + H+ + Citrate  (cytosol_0)
   Genes: 6666666_._455589_._peg_._1951 or 6666666_._455589_._peg_._778

3. citrate hydro lyase cis aconitate forming, EC 4.2.1.3, 4.2.1.4
   Citrate <-> H2O + cis-Aconitate  (cytosol_0)
   Genes: 6666666_._455589_._peg_._4049

4. isocitrate hydro lyase cis aconitate forming, EC 4.2.1.3
   Isocitrate <-> H2O + cis-Aconitate  (cytosol_0)
   Genes: 6666666_._455589_._peg_._4049

5. Succinate:CoA ligase (ADP-forming), EC 6.2.1.5
   ATP + CoA + Succinate <-> ADP + Phosphate + Succinyl-CoA  (cytosol_0)
   Genes: 6666666_._455589_._peg_._2905 or 6666666_._455589_._peg_._2906

6. succinyl-CoA:enzyme N6-(dihydrolipoyl)lysine S-succinyltransferase, EC 2.3.1.61
   Succinyl-CoA + Dihydrolipoamide <-> CoA + S-Succinyldihydrolipoamide  (cytosol_0)
   Genes: 6666666_._455589_._peg_._2910

7. 3-Carboxy-1-hydroxypropyl-ThPP:lipoamde, EC 1.2.4.2
   Lipoamide + 3-Carboxy-1-hydroxypropyl-ThPP <-> TPP + S-Succinyldihydrolipoamide  (cytosol_0)

8. 2-Oxoglutarate:Thiamin diphosphate 2-oxidoreductase(decarboxylating, EC 1.2.4.2
   2-Oxoglutarate + TPP + H+ -> CO2 + 3-Carboxy-1-hydroxypropyl-ThPP  (cytosol_0)
   Genes: 6666666_._455589_._peg_._2908

9. S malate hydro lyase fumarate forming, EC 4.2.1.2
   L-Malate <-> H2O + Fumarate  (cytosol_0)
   Genes: 6666666_._455589_._peg_._328

10. Isocitrate:NADP+ oxidoreductase (decarboxylating), EC 1.1.1.42
   NADP + Isocitrate <-> NADPH + H+ + Oxalosuccinate  (cytosol_0)
   Genes: 6666666_._455589_._peg_._4074

11. oxalosuccinate carboxy lyase 2 oxoglutarate forming, EC 1.1.1.42, 4.1.1.-
   H+ + Oxalosuccinate -> CO2 + 2-Oxoglutarate  (cytosol_0)
   Genes: 6666666_._455589_._peg_._4074

12. Succinate:ubiquinone oxidoreductase, EC 1.3.5.1
   Succinate + Ubiquinone-8 -> Fumarate + Ubiquinol-8  (cytosol_0)
   Genes: 6666666_._455589_._peg_._4116 or 6666666_._455589_._peg_._4115 or 6666666_._455589_._peg_._4113 or 6666666_._455589_._peg_._4114

Subsystem: Citrate cycle (TCA cycle)